One subsystem of AGORA 1.03 Serratia marcescens Db11, a genome-scale metabolic model of Serratia marcescens Db11: 21 reactions and 19 genes.

- L-aspartate(1-) + H2O + O2 => Hydrogen peroxide + Ammonium + Oxaloacetate in the cytosol. L-aspartate oxidase (EC 1.4.3.16, 1.4.3.2), encoded by g.245248.CDS.3269.
- L-aspartate(1-) + Fumarate => H+ + Iminoaspartate + Succinate in the cytosol. L-aspartate oxidase (EC 1.5.99), no gene assigned.
- Dihydroxyacetone phosphate + Iminoaspartate => 2 H2O + phosphate + quinolinate(2-) in the cytosol. quinolinate synthase (EC 2.5.1.72), encoded by 615.1.peg.5237.
- 2 H+ + 5-Phospho-alpha-D-ribose 1-diphosphate + quinolinate(2-) => CO2 + Nicotinate D-ribonucleotide + Diphosphate in the cytosol. Nicotinate-Nucleotide Diphosphorylase (Carboxylating) (EC 2.4.2.19), encoded by 615.1.peg.4025.
- ATP + H+ + Nicotinate D-ribonucleotide => Deamino-NAD+ + Diphosphate in the cytosol. Nicotinate-Nucleotide Adenylyltransferase (EC 2.7.7.1, 2.7.7.18), encoded by 615.1.peg.5332.
- ATP + Deamino-NAD+ + Ammonium => AMP + H+ + NAD+ + Diphosphate in the cytosol. NAD synthase (nh3) (EC 6.3.1.5, 6.3.5.1), encoded by 615.1.peg.2742.
- ATP + Deamino-NAD+ + L-glutamine + H2O => AMP + L-glutamate(1-) + H+ + NAD+ + Diphosphate in the cytosol. NAD Synthase (Glutamine-Hydrolysing) (EC 6.3.5.1), encoded by g.245248.CDS.3397.
- 5,6-Dimethylbenzimidazole + Nicotinate D-ribonucleotide => N1-(5-Phospho-alpha-D-ribosyl)-5,6-dimethylbenzimidazole + H+ + Nicotinate in the cytosol. Nicotinate-nucleotide dimethylbenzimidazole phosphoribosyltransferase (EC 2.4.2.21), encoded by unknown gene.
- H+ + Nicotinate + 5-Phospho-alpha-D-ribose 1-diphosphate => Nicotinate D-ribonucleotide + Diphosphate in the cytosol. NAPRTase (EC 2.4.2.11), encoded by g.245248.CDS.1625.
- H2O + Nicotinate D-ribonucleotide => Nicotinate D-ribonucleoside + phosphate in the cytosol. Nicotinate D-Ribonucleotide Phosphohydrolase (EC 3.1.3.-, 3.1.3.5), encoded by g.245248.CDS.415 or g.245248.CDS.157.
- H+ + Nicotinate + alpha-D-Ribose 1-phosphate <=> Nicotinate D-ribonucleoside + phosphate in the cytosol. nucleotide phosphatase (EC 2.4.2.1), encoded by g.245248.CDS.4244.
- L-aspartate(1-) + O2 => Hydrogen peroxide + H+ + Iminoaspartate in the cytosol. L-aspartate oxidase (EC 1.4.3.16), encoded by g.245248.CDS.3269.
- L-aspartate(1-) + FMN => Reduced FMN + H+ + Iminoaspartate in the cytosol. L-aspartate oxidase, encoded by 615.1.peg.2713.
- ATP + NAD+ => ADP + H+ + NADP+ in the cytosol. NAD Kinase (EC 2.7.1.23), encoded by g.245248.CDS.3575.
- dTTP + NAD+ => dTDP + H+ + NADP+ in the cytosol. NAD kinase (dTTP) (EC 2.7.1.23), encoded by g.245248.CDS.3575.
- ATP + H+ + NMN => NAD+ + Diphosphate in the cytosol. nicotinamide-nucleotide adenylyltransferase (EC 2.7.7.1, 2.7.7.18), encoded by g.245248.CDS.4610 or g.245248.CDS.902.
- ADP + H+ + NMN => ATP + N-Ribosylnicotinamide in the cytosol. NMN phosphatase, encoded by g.245248.CDS.4610 or g.245248.CDS.144.
- phosphate + N-Ribosylnicotinamide <=> H+ + Nicotinamide + alpha-D-Ribose 1-phosphate in the cytosol. Purine-Nucleoside Phosphorylase (EC 2.4.2, 2.4.2.1), encoded by g.245248.CDS.4244.
- H2O + Nicotinamide => Nicotinate + Ammonium in the cytosol. nicotinamidase (EC 3.5.1.19), encoded by g.245248.CDS.1375.
- NAD+ + NADPH <=> NADH + NADP+ in the cytosol. NAD(P) transhydrogenase (B-specific), encoded by g.245248.CDS.3739 or g.245248.CDS.1350 or g.245248.CDS.1198.
- 2 H+ [extracellular space] + NADH [cytosol] + NADP+ [cytosol] => 2 H+ [cytosol] + NAD+ [cytosol] + NADPH [cytosol]. NAD(P) transhydrogenase (EC 1.6.1.1), encoded by (g.245248.CDS.1198 and g.245248.CDS.1350) or g.245248.CDS.3739.

Genes: g.245248.CDS.3269, 615.1.peg.2713, g.245248.CDS.3575, 615.1.peg.2742, g.245248.CDS.3397, g.245248.CDS.1625, g.245248.CDS.4610, g.245248.CDS.902, g.245248.CDS.144, g.245248.CDS.1375, 615.1.peg.5332, 615.1.peg.4025, g.245248.CDS.4244, g.245248.CDS.415, g.245248.CDS.157, 615.1.peg.5237, g.245248.CDS.3739, g.245248.CDS.1350, g.245248.CDS.1198

Subsystem: NAD metabolism